One subsystem of AGORA2 Streptococcus agalactiae CCUG 19094, a genome-scale metabolic model of Streptococcus agalactiae CCUG 19094, version 2.01: 128 reactions and 40 genes.

1. 14-methyl-hexa-decanoyl-ACP[acyl-carrier-protein] transferase, EC 2.3.1.180
   14-methyl-hexa-decanoyl-ACP + CoA <=> acyl carrier protein + fa12coa,Anteiso-C17:0 CoA Anteisoheptadecanoyl-CoA  (cytosol)
   Genes: SAG0051_RS114480 or WP_001045399.1

2. 2-methylbutanoyl-CoA[acyl-carrier-protein] transferase, EC 2.3.1.180
   2-methylbutanoyl-CoA(4-) + acyl carrier protein <=> 2-methylbutanoyl-ACP,2-methylbutyryl-ACP + CoA  (cytosol)
   Genes: WP_001045399.1 or SAG0051_RS114480

3. 12-methyl-tetra-decanoyl-ACP[acyl-carrier-protein] transferase, EC 2.3.1.180
   12-methyl-tetra-decanoyl-ACP + CoA <=> acyl carrier protein + fa4coa,Anteiso-C15:0 CoA Anteisopentadecanoyl-CoA  (cytosol)
   Genes: SAG0051_RS114480 or WP_001045399.1

4. 2-methylpropionyl-CoA[acyl-carrier-protein] transferase, EC 2.3.1.180
   acyl carrier protein + isobutyryl-CoA(4-) <=> 2-methylpropionyl-ACP,isobutyryl-ACP + CoA  (cytosol)
   Genes: WP_001045399.1 or SAG0051_RS114480

5. 14-methyl-pentadecanoyl-ACP[acyl-carrier-protein] transferase, EC 2.3.1.180
   14-methyl-pentadecanoyl-ACP + CoA <=> acyl carrier protein + fa6coa,Iso-C16:0 CoA Isohexadecanoyl-CoA  (cytosol)
   Genes: WP_001045399.1 or SAG0051_RS114480

6. 15-methyl-hexa-decanoyl-ACP[acyl-carrier-protein] transferase, EC 2.3.1.180
   15-methyl-hexa-decanoyl-ACP + CoA <=> acyl carrier protein + fa11coa, Iso-C17:0 CoA Isoheptadecanoyl-CoA  (cytosol)
   Genes: WP_001045399.1 or SAG0051_RS114480

7. 13-methyl-tetra-decanoyl-ACP[acyl-carrier-protein] transferase, EC 2.3.1.180
   13-methyl-tetra-decanoyl-ACP + CoA <=> acyl carrier protein + fa3coa,Iso-C15:0 CoA Isopentadecanoyl-CoA  (cytosol)
   Genes: SAG0051_RS114480 or WP_001045399.1

8. 12-methyl-tridecanoyl-ACP[acyl-carrier-protein] transferase, EC 2.3.1.180
   12-methyl-tridecanoyl-ACP + CoA <=> acyl carrier protein + fa1coa,Iso-C14:0 CoA Isotetradecanoyl-CoA  (cytosol)
   Genes: SAG0051_RS114480 or WP_001045399.1

9. 3-methylbutanoyl-CoA[acyl-carrier-protein] transferase, EC 2.3.1.180
   acyl carrier protein + Isovaleryl-CoA <=> 3-methylbutanoyl-ACP,isovaleryl-ACP + CoA  (cytosol)
   Genes: SAG0051_RS114480 or WP_001045399.1

10. hexadecanoyl-ACP[acyl-carrier-protein] transferase, EC 2.3.1.180
   CoA + Palmitoyl-ACP (n-C16:0ACP) <=> acyl carrier protein + Palmitoyl-CoA (n-C16:0CoA)  (cytosol)
   Genes: SAG0051_RS114480 or WP_001045399.1

11. stearyl-ACP[acyl-carrier-protein] transferase, EC 2.3.1.180
   CoA + Octadecanoyl-ACP (n-C18:0ACP) <=> acyl carrier protein + Stearoyl-CoA (n-C18:0CoA)  (cytosol)
   Genes: SAG0051_RS114480 or WP_001045399.1

12. tetradecanoyl-ACP[acyl-carrier-protein] transferase, EC 2.3.1.180
   CoA + Myristoyl-ACP (n-C14:0ACP) <=> acyl carrier protein + Tetradecanoyl-CoA (n-C14:0CoA)  (cytosol)
   Genes: WP_001045399.1 or SAG0051_RS114480

13. myristoyl-1-acylglycerol-3-phosphate O-acyltransferase, EC 2.3.1.51
   1-tetradecanoyl-sn-glycerol 3-phosphate + Tetradecanoyl-CoA (n-C14:0CoA) => CoA + 1,2-ditetradecanoyl-sn-glycerol 3-phosphate  (cytosol)
   Genes: SAG0051_RS112165

14. CDP-diacylglycerol synthetase (n-C14:0), EC 2.7.7.41
   CTP + H+ + 1,2-ditetradecanoyl-sn-glycerol 3-phosphate => CDP-1,2-ditetradecanoylglycerol + Diphosphate  (cytosol)
   Genes: QOR44_RS09075 [WP_000664686.1] or SAG0051_RS119585

15. Phosphatidylglycerol synthase (n-C14:0), EC 2.7.8.5
   CDP-1,2-ditetradecanoylglycerol + Glycerol 3-phosphate => CMP + H+ + Phosphatidylglycerophosphate (ditetradecanoyl, n-C14:0)  (cytosol)
   Genes: WP_000976003.1 or SAG0051_RS115225

16. phosphatidylglycerol phosphate phosphatase (n-C14:0), EC 3.1.3.27
   H2O + Phosphatidylglycerophosphate (ditetradecanoyl, n-C14:0) => Phosphatidylglycerol (ditetradecanoyl, n-C14:0) + phosphate  (cytosol)
   Genes: SAG0051_RS118190

17. myristoyl-cardiolipin synthase, EC 2.7.8.-
   2 Phosphatidylglycerol (ditetradecanoyl, n-C14:0) <=> cardiolipin (tetratetradecanoyl, n-C14:0) + Glycerol  (cytosol)
   Genes: SAG0051_RS112990

18. palmitoyl-cardiolipin synthase, EC 2.7.8.-
   2 Phosphatidylglycerol (dihexadecanoyl, n-C16:0) <=> cardiolipin (tetrahexadecanoyl, n-C16:0) + Glycerol  (cytosol)
   Genes: SAG0051_RS112990

19. stearoyl-cardiolipin synthase, EC 2.7.8.-
   2 Phosphatidylglycerol (dioctadecanoyl, n-C18:0) <=> cardiolipin (tetraoctadecanoyl, n-C18:0) + Glycerol  (cytosol)
   Genes: SAG0051_RS112990

20. anteisopentadecanoyl-cardiolipin synthase, EC 2.7.8.-
   2 Phosphatidylglycerol (12-methyl-tetradecanoyl, anteiso-C15) <=> cardiolipin (12-methyl-tetradecanoyl, anteiso-C15) + Glycerol  (cytosol)
   Genes: SAG0051_RS112990

21. anteisoheptadecanoyl-cardiolipin synthase, EC 2.7.8.-
   2 Phosphatidylglycerol (14-methyl-hexadecanoyl, anteiso-C17) <=> cardiolipin (14-methyl-hexadecanoyl, anteiso-C17) + Glycerol  (cytosol)
   Genes: SAG0051_RS112990

22. isotetradecanoyl-cardiolipin synthase, EC 2.7.8.-
   2 Phosphatidylglycerol (12-methyltridecanoyl, iso-C14) <=> cardiolipin (12-methyl-tridecanoyl, iso-C14) + Glycerol  (cytosol)
   Genes: SAG0051_RS112990

23. isopentadecanoyl-cardiolipin synthase, EC 2.7.8.-
   2 Phosphatidylglycerol (13-methyltetradecanoyl, iso-C15) <=> cardiolipin (13-methyl-tetradecanoyl, iso-C15) + Glycerol  (cytosol)
   Genes: SAG0051_RS112990

24. isohexadecanoyl-cardiolipin synthase, EC 2.7.8.-
   2 Phosphatidylglycerol (14-methylpentadecanoyl, iso-C16) <=> cardiolipin (14-methyl-pentadecanoyl, iso-C16) + Glycerol  (cytosol)
   Genes: SAG0051_RS112990

25. isoheptadecanoyl-cardiolipin synthase, EC 2.7.8.-
   2 Phosphatidylglycerol (15-methyl-hexadecanoyl, iso-C17) <=> cardiolipin (15-methyl-hexadecanoyl, iso-C17) + Glycerol  (cytosol)
   Genes: SAG0051_RS112990

26. Glycerol dehydrogenase, EC 1.1.1.6
   Glycerol + NAD+ => glycerone + H+ + NADH  (cytosol)
   Genes: (QOR44_RS01865 [WP_000862118.1] or SAG0051_RS113635 or QOR44_RS09470 [WP_000210838.1] or SAG0051_RS120800) or (SAG0051_RS120800 or SAG0051_RS113635 or QOR44_RS09470 [WP_000210838.1] or QOR44_RS01865 [WP_000862118.1])

27. Glycerol Kinase, EC 2.7.1.30
   ATP + Glycerol => ADP + Glycerol 3-phosphate + H+  (cytosol)
   Genes: glpK [WP_000093527.1] or SAG0051_RS121090

28. glycerol-3-phosphate acyltransferase (C12:0), EC 2.3.1.15
   Dodecanoyl-ACP (n-C12:0ACP) + Glycerol 3-phosphate => 1-acyl-sn-glycerol 3-phosphate(2-) + acyl carrier protein  (cytosol)
   Genes: WP_001021323.1 or (SAG0051_RS112445 and SAG0051_RS121670)

29. 1-tetradecanoyl-sn-glycerol 3-phosphate O-acyltransferase (n-C12:0), EC 2.3.1.51
   1-acyl-sn-glycerol 3-phosphate(2-) + Dodecanoyl-ACP (n-C12:0ACP) => acyl carrier protein + 1,2-didodecanoyl-sn-glycerol 3-phosphate  (cytosol)
   Genes: SAG0051_RS112165

30. CDP-diacylglycerol synthetase (n-C12:0), EC 2.7.7.41
   CTP + H+ + 1,2-didodecanoyl-sn-glycerol 3-phosphate => CDP-1,2-didodecanoylglycerol + Diphosphate  (cytosol)
   Genes: QOR44_RS09075 [WP_000664686.1] or SAG0051_RS119585

31. Phosphatidylglycerol synthase (n-C12:0), EC 2.7.8.5
   CDP-1,2-didodecanoylglycerol + Glycerol 3-phosphate => CMP + H+ + Phosphatidylglycerophosphate (didodecanoyl, n-C12:0)  (cytosol)
   Genes: WP_000976003.1 or SAG0051_RS115225

32. phosphatidylglycerol phosphate phosphatase (n-C14:0), EC 3.1.3.27
   H2O + Phosphatidylglycerophosphate (didodecanoyl, n-C12:0) => Phosphatidylglycerol (didodecanoyl, n-C12:0) + phosphate  (cytosol)
   Genes: SAG0051_RS118190

33. glycerol-3-phosphate acyltransferase (C14:0), EC 2.3.1.15
   Glycerol 3-phosphate + Myristoyl-ACP (n-C14:0ACP) => 1-tetradecanoyl-sn-glycerol 3-phosphate + acyl carrier protein  (cytosol)
   Genes: WP_001021323.1 or (SAG0051_RS121670 and SAG0051_RS112445)

34. 1-tetradecanoyl-sn-glycerol 3-phosphate O-acyltransferase (n-C14:0), EC 2.3.1.51
   1-tetradecanoyl-sn-glycerol 3-phosphate + Myristoyl-ACP (n-C14:0ACP) => acyl carrier protein + 1,2-ditetradecanoyl-sn-glycerol 3-phosphate  (cytosol)
   Genes: SAG0051_RS112165

35. glycerol-3-phosphate acyltransferase (C14:1), EC 2.3.1.15
   Glycerol 3-phosphate + cis-tetradec-7-enoyl-[acyl-carrier protein] (n-C14:1) => 1-tetradec-7-enoyl-sn-glycerol 3-phosphate + acyl carrier protein  (cytosol)
   Genes: WP_001021323.1 or (SAG0051_RS121670 and SAG0051_RS112445)

36. 1-tetradec-7-enoyl-sn-glycerol 3-phosphate O-acyltransferase (n-C14:1), EC 2.3.1.51
   1-tetradec-7-enoyl-sn-glycerol 3-phosphate + cis-tetradec-7-enoyl-[acyl-carrier protein] (n-C14:1) => acyl carrier protein + 1,2-ditetradec-7-enoyl-sn-glycerol 3-phosphate  (cytosol)
   Genes: SAG0051_RS112165

37. CDP-diacylglycerol synthetase (n-C14:1), EC 2.7.7.41
   CTP + H+ + 1,2-ditetradec-7-enoyl-sn-glycerol 3-phosphate => CDP-1,2-ditetradec-7-enoylglycerol + Diphosphate  (cytosol)
   Genes: QOR44_RS09075 [WP_000664686.1] or SAG0051_RS119585

38. Phosphatidylglycerol synthase (n-C14:1), EC 2.7.8.5
   CDP-1,2-ditetradec-7-enoylglycerol + Glycerol 3-phosphate => CMP + H+ + Phosphatidylglycerophosphate (ditetradec-7-enoyl, n-C14:1)  (cytosol)
   Genes: WP_000976003.1 or SAG0051_RS115225

39. phosphatidylglycerol phosphate phosphatase (n-C14:1), EC 3.1.3.27
   H2O + Phosphatidylglycerophosphate (ditetradec-7-enoyl, n-C14:1) => Phosphatidylglycerol (ditetradec-7-enoyl, n-C14:1) + phosphate  (cytosol)
   Genes: SAG0051_RS118190

40. glycerol-3-phosphate acyltransferase (C16:0), EC 2.3.1.15
   Glycerol 3-phosphate + Palmitoyl-ACP (n-C16:0ACP) => 1-hexadecanoyl-sn-glycerol 3-phosphate + acyl carrier protein  (cytosol)
   Genes: WP_001021323.1 or (SAG0051_RS121670 and SAG0051_RS112445)

41. palmitoyl-1-acylglycerol-3-phosphate O-acyltransferase, EC 2.3.1.51
   1-hexadecanoyl-sn-glycerol 3-phosphate + Palmitoyl-CoA (n-C16:0CoA) => CoA + 1,2-dihexadecanoyl-sn-glycerol 3-phosphate  (cytosol)
   Genes: SAG0051_RS112165

42. CDP-diacylglycerol synthetase (n-C16:0), EC 2.7.7.41
   CTP + H+ + 1,2-dihexadecanoyl-sn-glycerol 3-phosphate => CDP-1,2-dihexadecanoylglycerol + Diphosphate  (cytosol)
   Genes: QOR44_RS09075 [WP_000664686.1] or SAG0051_RS119585

43. Phosphatidylglycerol synthase (n-C16:0), EC 2.7.8.5
   CDP-1,2-dihexadecanoylglycerol + Glycerol 3-phosphate => CMP + H+ + Phosphatidylglycerophosphate (dihexadecanoyl, n-C16:0)  (cytosol)
   Genes: WP_000976003.1 or SAG0051_RS115225

44. phosphatidylglycerol phosphate phosphatase (n-C16:0), EC 3.1.3.27
   H2O + Phosphatidylglycerophosphate (dihexadecanoyl, n-C16:0) => Phosphatidylglycerol (dihexadecanoyl, n-C16:0) + phosphate  (cytosol)
   Genes: SAG0051_RS118190

45. 1-hexadecanoyl-sn-glycerol 3-phosphate O-acyltransferase (n-C16:0), EC 2.3.1.51
   1-hexadecanoyl-sn-glycerol 3-phosphate + Palmitoyl-ACP (n-C16:0ACP) => acyl carrier protein + 1,2-dihexadecanoyl-sn-glycerol 3-phosphate  (cytosol)
   Genes: SAG0051_RS112165

46. glycerol-3-phosphate acyltransferase (C16:1), EC 2.3.1.15
   Glycerol 3-phosphate + cis-hexadec-9-enoyl-[acyl-carrier protein] (n-C16:1) => 1-hexadec-9-enoyl-sn-glycerol 3-phosphate + acyl carrier protein  (cytosol)
   Genes: WP_001021323.1 or (SAG0051_RS112445 and SAG0051_RS121670)

47. 1-hexadec-7-enoyl-sn-glycerol 3-phosphate O-acyltransferase (n-C16:1), EC 2.3.1.51
   1-hexadec-9-enoyl-sn-glycerol 3-phosphate + cis-hexadec-9-enoyl-[acyl-carrier protein] (n-C16:1) => acyl carrier protein + 1,2-dihexadec-9-enoyl-sn-glycerol 3-phosphate  (cytosol)
   Genes: SAG0051_RS112165

48. CDP-diacylglycerol synthetase (n-C16:1), EC 2.7.7.41
   CTP + H+ + 1,2-dihexadec-9-enoyl-sn-glycerol 3-phosphate => CDP-1,2-dihexadec-9-enoylglycerol + Diphosphate  (cytosol)
   Genes: SAG0051_RS119585 or QOR44_RS09075 [WP_000664686.1]

49. Phosphatidylglycerol synthase (n-C16:1), EC 2.7.8.5
   CDP-1,2-dihexadec-9-enoylglycerol + Glycerol 3-phosphate => CMP + H+ + Phosphatidylglycerophosphate (dihexadec-9-enoyl, n-C16:1)  (cytosol)
   Genes: WP_000976003.1 or SAG0051_RS115225

50. phosphatidylglycerol phosphate phosphatase (n-C16:1), EC 3.1.3.27
   H2O + Phosphatidylglycerophosphate (dihexadec-9-enoyl, n-C16:1) => Phosphatidylglycerol (dihexadec-9-enoyl, n-C16:1) + phosphate  (cytosol)
   Genes: SAG0051_RS118190

51. glycerol-3-phosphate acyltransferase (C18:0), EC 2.3.1.15
   Glycerol 3-phosphate + Octadecanoyl-ACP (n-C18:0ACP) => 1-octadecanoyl-sn-glycerol 3-phosphate + acyl carrier protein  (cytosol)
   Genes: WP_001021323.1 or (SAG0051_RS112445 and SAG0051_RS121670)

52. stearoyl-1-acylglycerol-3-phosphate O-acyltransferase, EC 2.3.1.51
   1-octadecanoyl-sn-glycerol 3-phosphate + Stearoyl-CoA (n-C18:0CoA) => CoA + 1,2-dioctadecanoyl-sn-glycerol 3-phosphate  (cytosol)
   Genes: SAG0051_RS112165

53. CDP-diacylglycerol synthetase (n-C18:0), EC 2.7.7.41
   CTP + H+ + 1,2-dioctadecanoyl-sn-glycerol 3-phosphate => CDP-1,2-dioctadecanoylglycerol + Diphosphate  (cytosol)
   Genes: SAG0051_RS119585 or QOR44_RS09075 [WP_000664686.1]

54. Phosphatidylglycerol synthase (n-C18:0), EC 2.7.8.5
   CDP-1,2-dioctadecanoylglycerol + Glycerol 3-phosphate => CMP + H+ + Phosphatidylglycerophosphate (dioctadecanoyl, n-C18:0)  (cytosol)
   Genes: SAG0051_RS115225 or WP_000976003.1

55. phosphatidylglycerol phosphate phosphatase (n-C18:0), EC 3.1.3.27
   H2O + Phosphatidylglycerophosphate (dioctadecanoyl, n-C18:0) => Phosphatidylglycerol (dioctadecanoyl, n-C18:0) + phosphate  (cytosol)
   Genes: SAG0051_RS118190

56. Phosphatidylserine syntase (n-C18:0), EC 2.7.8.8
   CDP-1,2-dioctadecanoylglycerol + L-serine => CMP + H+ + phosphatidylserine (dioctadecanoyl, n-C18:0)  (cytosol)

57. Phosphatidylserine decarboxylase (n-C18:0), EC 4.1.1.65
   H+ + phosphatidylserine (dioctadecanoyl, n-C18:0) => CO2 + phosphatidylethanolamine (dioctadecanoyl, n-C18:0)  (cytosol)

58. Phosphatidate phosphatase (n-C18:0), EC 3.1.3.4
   H2O + 1,2-dioctadecanoyl-sn-glycerol 3-phosphate => 1,2-Diacyl-sn-glycerol (dioctadecanoyl, n-C18:0) + phosphate  (cytosol)

59. diacylglycerol kinase (n-C18:0), EC 2.7.1.107
   1,2-Diacyl-sn-glycerol (dioctadecanoyl, n-C18:0) + ATP => ADP + H+ + 1,2-dioctadecanoyl-sn-glycerol 3-phosphate  (cytosol)
   Genes: WP_000833757.1 or WP_000177413.1 or WP_000744293.1 or SAG0051_RS117445

60. 1-octadecanoyl-sn-glycerol 3-phosphate O-acyltransferase (n-C18:0), EC 2.3.1.51
   1-octadecanoyl-sn-glycerol 3-phosphate + Octadecanoyl-ACP (n-C18:0ACP) => acyl carrier protein + 1,2-dioctadecanoyl-sn-glycerol 3-phosphate  (cytosol)
   Genes: SAG0051_RS112165

61. glycerol-3-phosphate acyltransferase (C18:1), EC 2.3.1.15
   Glycerol 3-phosphate + cis-octadec-11-enoyl-[acyl-carrier protein] (n-C18:1) => 1-octadec-11-enoyl-sn-glycerol 3-phosphate + acyl carrier protein  (cytosol)
   Genes: WP_001021323.1 or (SAG0051_RS112445 and SAG0051_RS121670)

62. 1-octadec-7-enoyl-sn-glycerol 3-phosphate O-acyltransferase (n-C18:1), EC 2.3.1.51
   1-octadec-11-enoyl-sn-glycerol 3-phosphate + cis-octadec-11-enoyl-[acyl-carrier protein] (n-C18:1) => acyl carrier protein + 1,2-dioctadec-11-enoyl-sn-glycerol 3-phosphate  (cytosol)
   Genes: SAG0051_RS112165

63. CDP-diacylglycerol synthetase (n-C18:1), EC 2.7.7.41
   CTP + H+ + 1,2-dioctadec-11-enoyl-sn-glycerol 3-phosphate => CDP-1,2-dioctadec-11-enoylglycerol + Diphosphate  (cytosol)
   Genes: SAG0051_RS119585 or QOR44_RS09075 [WP_000664686.1]

64. Phosphatidylglycerol synthase (n-C18:1), EC 2.7.8.5
   CDP-1,2-dioctadec-11-enoylglycerol + Glycerol 3-phosphate => CMP + H+ + Phosphatidylglycerophosphate (dioctadec-11-enoyl, n-C18:1)  (cytosol)
   Genes: SAG0051_RS115225 or WP_000976003.1

65. phosphatidylglycerol phosphate phosphatase (n-C18:1), EC 3.1.3.27
   H2O + Phosphatidylglycerophosphate (dioctadec-11-enoyl, n-C18:1) => Phosphatidylglycerol (dioctadec-11-enoyl, n-C18:1) + phosphate  (cytosol)
   Genes: SAG0051_RS118190

66. anteisopentadecanoyl-glycerol-3-phosphate O-acyltransferase, EC 2.3.1.15
   fa4coa,Anteiso-C15:0 CoA Anteisopentadecanoyl-CoA + Glycerol 3-phosphate + H+ => 1-anteisopentadecanoyl-sn-glycerol 3-phosphate (12-methyl-tetradecanoyl, anteiso-C15) + CoA  (cytosol)
   Genes: WP_001021323.1 or (SAG0051_RS121670 and SAG0051_RS112445)

67. anteisopentadecanoyl-1-acylglycerol-3-phosphate O-acyltransferase, EC 2.3.1.51
   1-anteisopentadecanoyl-sn-glycerol 3-phosphate (12-methyl-tetradecanoyl, anteiso-C15) + fa4coa,Anteiso-C15:0 CoA Anteisopentadecanoyl-CoA => CoA + H+ + 1,2-dianteisopentadecanoyl-sn-glycerol 3-phosphate (12-methyl-tetradecanoyl, anteiso-C15)  (cytosol)
   Genes: SAG0051_RS112165

68. anteisopentadecanoyl-phosphatidate cytidylyltransferase, EC 2.7.7.41
   CTP + H+ + 1,2-dianteisopentadecanoyl-sn-glycerol 3-phosphate (12-methyl-tetradecanoyl, anteiso-C15) => CDP-1,2-dianteisopentadecanoylglycerol (12-methyl-tetradecanoyl, anteiso-C15) + Diphosphate  (cytosol)
   Genes: QOR44_RS09075 [WP_000664686.1] or SAG0051_RS119585

69. anteisopentadecanoyl-CDPdiacylglycerolsn-glycerol-3-phosphate 3-phosphatidyltransferase, EC 2.7.8.5
   CDP-1,2-dianteisopentadecanoylglycerol (12-methyl-tetradecanoyl, anteiso-C15) + Glycerol 3-phosphate => CMP + H+ + Phosphatidylglycerophosphate (12-methyl-tetradecanoyl, anteiso-C15)  (cytosol)
   Genes: SAG0051_RS115225 or WP_000976003.1

70. anteisopentadecanoyl-Phosphatidylglycerophosphate phosphohydrolase, EC 3.1.3.27
   H2O + Phosphatidylglycerophosphate (12-methyl-tetradecanoyl, anteiso-C15) => Phosphatidylglycerol (12-methyl-tetradecanoyl, anteiso-C15) + phosphate  (cytosol)
   Genes: SAG0051_RS118190

71. anteisoheptadecanoyl-glycerol-3-phosphate O-acyltransferase, EC 2.3.1.15
   fa12coa,Anteiso-C17:0 CoA Anteisoheptadecanoyl-CoA + Glycerol 3-phosphate => 1-anteisoheptadecanoyl-sn-glycerol 3-phosphate (14-methyl-hexadecanoyl, anteiso-C17) + CoA  (cytosol)
   Genes: WP_001021323.1 or (SAG0051_RS112445 and SAG0051_RS121670)

72. anteisoheptadecanoyl-1-acylglycerol-3-phosphate O-acyltransferase, EC 2.3.1.51
   1-anteisoheptadecanoyl-sn-glycerol 3-phosphate (14-methyl-hexadecanoyl, anteiso-C17) + fa12coa,Anteiso-C17:0 CoA Anteisoheptadecanoyl-CoA => CoA + 1,2-dianteisoheptadecanoyl-sn-glycerol 3-phosphate (14-methyl-hexadecanoyl, anteiso-C17)  (cytosol)
   Genes: SAG0051_RS112165

73. anteisoheptadecanoyl-phosphatidate cytidylyltransferase, EC 2.7.7.41
   CTP + H+ + 1,2-dianteisoheptadecanoyl-sn-glycerol 3-phosphate (14-methyl-hexadecanoyl, anteiso-C17) => CDP-1,2-dianteisoheptadecanoylglycerol (14-methyl-hexadecanoyl, anteiso-C17) + Diphosphate  (cytosol)
   Genes: SAG0051_RS119585 or QOR44_RS09075 [WP_000664686.1]

74. anteisoheptadecanoyl-CDPdiacylglycerolsn-glycerol-3-phosphate 3-phosphatidyltransferase, EC 2.7.8.5
   CDP-1,2-dianteisoheptadecanoylglycerol (14-methyl-hexadecanoyl, anteiso-C17) + Glycerol 3-phosphate => CMP + H+ + Phosphatidylglycerophosphate (14-methyl-hexadecanoyl, anteiso-C17)  (cytosol)
   Genes: SAG0051_RS115225 or WP_000976003.1

75. anteisoheptadecanoyl-Phosphatidylglycerophosphate phosphohydrolase, EC 3.1.3.27
   H2O + Phosphatidylglycerophosphate (14-methyl-hexadecanoyl, anteiso-C17) => Phosphatidylglycerol (14-methyl-hexadecanoyl, anteiso-C17) + phosphate  (cytosol)
   Genes: SAG0051_RS118190

76. anteisoheptadecanoyl-CDPdiacylglycerol-serine O-phosphatidyltransferase, EC 2.7.8.8
   CDP-1,2-dianteisoheptadecanoylglycerol (14-methyl-hexadecanoyl, anteiso-C17) + L-serine => CMP + H+ + Phosphatidylserine (14-methyl-hexadecanoyl, anteiso-C17)  (cytosol)

77. anteisoheptadecanoyl-phosphatidylserine decarboxylase, EC 4.1.1.65
   H+ + Phosphatidylserine (14-methyl-hexadecanoyl, anteiso-C17) => CO2 + Phosphatidylethanolamine (14-methyl-hexadecanoyl, anteiso-C17)  (cytosol)

78. anteisoheptadecanoyl-phosphatidic acid phosphatase, EC 3.1.3.4
   H2O + 1,2-dianteisoheptadecanoyl-sn-glycerol 3-phosphate (14-methyl-hexadecanoyl, anteiso-C17) => 1,2-Dianteisoheptadecanoyl-sn-glycerol + phosphate  (cytosol)

79. anteisoheptadecanoyl-UDP-glucosyltransferase (monoglucosyl)
   1,2-Dianteisoheptadecanoyl-sn-glycerol + UDPglucose <=> H+ + Monoglucosyl-1,2 dianteisoheptadecanoylglycerol + UDP  (cytosol)

80. anteisoheptadecanoyl-UDP-glucosyltransferase (diglucosyl)
   Monoglucosyl-1,2 dianteisoheptadecanoylglycerol + UDPglucose <=> Diglucosyl-1,2 dianteisoheptadecanoylglycerol + H+ + UDP  (cytosol)

81. anteisoheptadecanoyl-Diacylglycerol kinase, EC 2.7.1.107
   1,2-Dianteisoheptadecanoyl-sn-glycerol + ATP => ADP + H+ + 1,2-dianteisoheptadecanoyl-sn-glycerol 3-phosphate (14-methyl-hexadecanoyl, anteiso-C17)  (cytosol)
   Genes: WP_000833757.1 or WP_000177413.1 or WP_000744293.1 or SAG0051_RS117445

82. isotetradecanoyl-glycerol-3-phosphate O-acyltransferase, EC 2.3.1.15
   Glycerol 3-phosphate + H+ + fa1coa,Iso-C14:0 CoA Isotetradecanoyl-CoA => 1-isotetradecanoyl-sn-glycerol 3-phosphate (12-methyl-tridecanoyl, iso-C14) + CoA  (cytosol)
   Genes: WP_001021323.1 or (SAG0051_RS121670 and SAG0051_RS112445)

83. isotetradecanoyl-1-acylglycerol-3-phosphate O-acyltransferase, EC 2.3.1.51
   1-isotetradecanoyl-sn-glycerol 3-phosphate (12-methyl-tridecanoyl, iso-C14) + fa1coa,Iso-C14:0 CoA Isotetradecanoyl-CoA => CoA + H+ + 1,2-diisotetradecanoyl-sn-glycerol 3-phosphate (12-methyl-tridecanoyl, iso-C14)  (cytosol)
   Genes: SAG0051_RS112165

84. isotetradecanoyl-phosphatidate cytidylyltransferase, EC 2.7.7.41
   CTP + H+ + 1,2-diisotetradecanoyl-sn-glycerol 3-phosphate (12-methyl-tridecanoyl, iso-C14) => CDP-1,2-diisotetradecanoylglycerol (12-methyl-tridecanoyl, iso-C14) + Diphosphate  (cytosol)
   Genes: SAG0051_RS119585 or QOR44_RS09075 [WP_000664686.1]

85. isotetradecanoyl-CDPdiacylglycerolsn-glycerol-3-phosphate 3-phosphatidyltransferase, EC 2.7.8.5
   CDP-1,2-diisotetradecanoylglycerol (12-methyl-tridecanoyl, iso-C14) + Glycerol 3-phosphate => CMP + H+ + Phosphatidylglycerophosphate (12-methyltridecanoyl, iso-C14)  (cytosol)
   Genes: SAG0051_RS115225 or WP_000976003.1

86. isotetradecanoyl-Phosphatidylglycerophosphate phosphohydrolase, EC 3.1.3.27
   H2O + Phosphatidylglycerophosphate (12-methyltridecanoyl, iso-C14) => Phosphatidylglycerol (12-methyltridecanoyl, iso-C14) + phosphate  (cytosol)
   Genes: SAG0051_RS118190

87. isopentadecanoyl-glycerol-3-phosphate O-acyltransferase, EC 2.3.1.15
   Glycerol 3-phosphate + H+ + fa3coa,Iso-C15:0 CoA Isopentadecanoyl-CoA => 1-isopentadecanoyl-sn-glycerol 3-phosphate (13-methyl-tetradecanoyl, iso-C15) + CoA  (cytosol)
   Genes: WP_001021323.1 or (SAG0051_RS121670 and SAG0051_RS112445)

88. isopentadecanoyl-1-acylglycerol-3-phosphate O-acyltransferase, EC 2.3.1.51
   1-isopentadecanoyl-sn-glycerol 3-phosphate (13-methyl-tetradecanoyl, iso-C15) + fa3coa,Iso-C15:0 CoA Isopentadecanoyl-CoA => CoA + H+ + 1,2-diisopentadecanoyl-sn-glycerol 3-phosphate (13-methyl-tetradecanoyl, iso-C15)  (cytosol)
   Genes: SAG0051_RS112165

89. isopentadecanoyl-phosphatidate cytidylyltransferase, EC 2.7.7.41
   CTP + H+ + 1,2-diisopentadecanoyl-sn-glycerol 3-phosphate (13-methyl-tetradecanoyl, iso-C15) => CDP-1,2-diisopentadecanoylglycerol (13-methyl-tetradecanoyl, iso-C15) + Diphosphate  (cytosol)
   Genes: SAG0051_RS119585 or QOR44_RS09075 [WP_000664686.1]

90. isopentadecanoyl-CDPdiacylglycerolsn-glycerol-3-phosphate 3-phosphatidyltransferase, EC 2.7.8.5
   CDP-1,2-diisopentadecanoylglycerol (13-methyl-tetradecanoyl, iso-C15) + Glycerol 3-phosphate => CMP + H+ + Phosphatidylglycerophosphate (13-methyltetradecanoyl, iso-C15)  (cytosol)
   Genes: WP_000976003.1 or SAG0051_RS115225

91. isopentadecanoyl-Phosphatidylglycerophosphate phosphohydrolase, EC 3.1.3.27
   H2O + Phosphatidylglycerophosphate (13-methyltetradecanoyl, iso-C15) => Phosphatidylglycerol (13-methyltetradecanoyl, iso-C15) + phosphate  (cytosol)
   Genes: SAG0051_RS118190

92. isohexadecanoyl-glycerol-3-phosphate O-acyltransferase, EC 2.3.1.15
   Glycerol 3-phosphate + H+ + fa6coa,Iso-C16:0 CoA Isohexadecanoyl-CoA => 1-isohexadecanoyl-sn-glycerol 3-phosphate (14-methyl-pentadecanoyl, iso-C16) + CoA  (cytosol)
   Genes: WP_001021323.1 or (SAG0051_RS121670 and SAG0051_RS112445)

93. isohexadecanoyl-1-acylglycerol-3-phosphate O-acyltransferase, EC 2.3.1.51
   1-isohexadecanoyl-sn-glycerol 3-phosphate (14-methyl-pentadecanoyl, iso-C16) + fa6coa,Iso-C16:0 CoA Isohexadecanoyl-CoA => CoA + H+ + 1,2-diisohexadecanoyl-sn-glycerol 3-phosphate (14-methyl-pentadecanoyl, iso-C16)  (cytosol)
   Genes: SAG0051_RS112165

94. isohexadecanoyl-phosphatidate cytidylyltransferase, EC 2.7.7.41
   CTP + H+ + 1,2-diisohexadecanoyl-sn-glycerol 3-phosphate (14-methyl-pentadecanoyl, iso-C16) => CDP-1,2-diisohexadecanoylglycerol (14-methyl-pentadecanoyl, iso-C16) + Diphosphate  (cytosol)
   Genes: QOR44_RS09075 [WP_000664686.1] or SAG0051_RS119585

95. isohexadecanoyl-CDPdiacylglycerolsn-glycerol-3-phosphate 3-phosphatidyltransferase, EC 2.7.8.5
   CDP-1,2-diisohexadecanoylglycerol (14-methyl-pentadecanoyl, iso-C16) + Glycerol 3-phosphate => CMP + H+ + Phosphatidylglycerophosphate (14-methylpentadecanoyl, iso-C16)  (cytosol)
   Genes: SAG0051_RS115225 or WP_000976003.1

96. isohexadecanoyl-Phosphatidylglycerophosphate phosphohydrolase, EC 3.1.3.27
   H2O + Phosphatidylglycerophosphate (14-methylpentadecanoyl, iso-C16) => Phosphatidylglycerol (14-methylpentadecanoyl, iso-C16) + phosphate  (cytosol)
   Genes: SAG0051_RS118190

97. isoheptadecanoyl-glycerol-3-phosphate O-acyltransferase, EC 2.3.1.15
   Glycerol 3-phosphate + fa11coa, Iso-C17:0 CoA Isoheptadecanoyl-CoA => 1-isoheptadecanoyl-sn-glycerol 3-phosphate (15-methyl-hexadecanoyl, iso-C17) + CoA  (cytosol)
   Genes: WP_001021323.1 or (SAG0051_RS121670 and SAG0051_RS112445)

98. isoheptadecanoyl-1-acylglycerol-3-phosphate O-acyltransferase, EC 2.3.1.51
   1-isoheptadecanoyl-sn-glycerol 3-phosphate (15-methyl-hexadecanoyl, iso-C17) + fa11coa, Iso-C17:0 CoA Isoheptadecanoyl-CoA => CoA + 1,2-diisoheptadecanoyl-sn-glycerol 3-phosphate (15-methyl-hexadecanoyl, iso-C17)  (cytosol)
   Genes: SAG0051_RS112165

99. isoheptadecanoyl-phosphatidate cytidylyltransferase, EC 2.7.7.41
   CTP + H+ + 1,2-diisoheptadecanoyl-sn-glycerol 3-phosphate (15-methyl-hexadecanoyl, iso-C17) => CDP-1,2-diisoheptadecanoylglycerol (15-methyl-hexadecanoyl, iso-C17) + Diphosphate  (cytosol)
   Genes: SAG0051_RS119585 or QOR44_RS09075 [WP_000664686.1]

100. isoheptadecanoyl-CDPdiacylglycerolsn-glycerol-3-phosphate 3-phosphatidyltransferase, EC 2.7.8.5
   CDP-1,2-diisoheptadecanoylglycerol (15-methyl-hexadecanoyl, iso-C17) + Glycerol 3-phosphate => CMP + H+ + Phosphatidylglycerophosphate (15-methyl-hexadecanoyl, iso-C17)  (cytosol)
   Genes: WP_000976003.1 or SAG0051_RS115225

101. isoheptadecanoyl-Phosphatidylglycerophosphate phosphohydrolase, EC 3.1.3.27
   H2O + Phosphatidylglycerophosphate (15-methyl-hexadecanoyl, iso-C17) => Phosphatidylglycerol (15-methyl-hexadecanoyl, iso-C17) + phosphate  (cytosol)
   Genes: SAG0051_RS118190

102. isoheptadecanoyl-CDPdiacylglycerol-serine O-phosphatidyltransferase, EC 2.7.8.8
   CDP-1,2-diisoheptadecanoylglycerol (15-methyl-hexadecanoyl, iso-C17) + L-serine => CMP + H+ + Phosphatidylserine (15-methyl-hexadecanoyl, iso-C17)  (cytosol)

103. isoheptadecanoyl-phosphatidylserine decarboxylase, EC 4.1.1.65
   H+ + Phosphatidylserine (15-methyl-hexadecanoyl, iso-C17) => CO2 + Phosphatidylethanolamine (15-methyl-hexadecanoyl, iso-C17)  (cytosol)

104. isoheptadecanoyl-phosphatidic acid phosphatase, EC 3.1.3.4
   H2O + 1,2-diisoheptadecanoyl-sn-glycerol 3-phosphate (15-methyl-hexadecanoyl, iso-C17) => 1,2-Diisoheptadecanoyl-sn-glycerol + phosphate  (cytosol)

105. isoheptadecanoyl-Diacylglycerol kinase, EC 2.7.1.107
   1,2-Diisoheptadecanoyl-sn-glycerol + ATP => ADP + H+ + 1,2-diisoheptadecanoyl-sn-glycerol 3-phosphate (15-methyl-hexadecanoyl, iso-C17)  (cytosol)
   Genes: WP_000744293.1 or WP_000177413.1 or WP_000833757.1 or SAG0051_RS117445

106. glycerol-3-phosphate cytidylyltransferase, EC 2.7.7.39
   CTP + Glycerol 3-phosphate + H+ => CDPglycerol + Diphosphate  (cytosol)

107. Glycerol-3-Phosphate Dehydrogenase (NAD), EC 1.1.1.94
   Glycerol 3-phosphate + NAD+ <=> Dihydroxyacetone phosphate + H+ + NADH  (cytosol)
   Genes: SAG0051_RS114180 or SAG0051_RS114180

108. glycerol-3-phosphate dehydrogenase (NADP), EC 1.1.1.94
   Glycerol 3-phosphate + NADP+ => Dihydroxyacetone phosphate + H+ + NADPH  (cytosol)
   Genes: SAG0051_RS114180 or SAG0051_RS114180

109. glycerol 3 phosphate oxidase, EC 1.1.3.21
   Glycerol 3-phosphate + O2 => Dihydroxyacetone phosphate + Hydrogen peroxide  (cytosol)
   Genes: SAG0051_RS121085 or glpO [WP_000396084.1]

110. apolipoprotein N acyl transferase, EC 2.3.1.-
   Acetyl-CoA + H2O + 2,3,4,5-Tetrahydrodipicolinate <=> N Acetyl L 2 amino 6 oxopimelate + CoA  (cytosol)
   Genes: 1154807.3.54.peg

111. Choline dehydrogenase (NADP)
   Choline + NADP+ <=> betaine aldehyde + H+ + NADPH  (cytosol)
   Genes: SAG0051_RS121520 or QOR44_RS07990 [WP_001200719.1] or SAG0051_RS121515 or SAG0051_RS115555

112. Choline Kinase, EC 2.7.1.32
   ATP + Choline => ADP + choline phosphate(1-) + H+  (cytosol)
   Genes: WP_000659719.1 or SAG0051_RS116610

113. CTP:D-fructose-6-phosphate 1-phosphotransferase
   CTP + D-Fructose 6-phosphate <=> CDP + D-Fructose 1,6-bisphosphate + H+  (cytosol)
   Genes: SAG0051_RS119760

114. diacylglycerol kinase (n-C12:0), EC 2.7.1.107
   1,2-Diacyl-sn-glycerol (didodecanoyl, n-C12:0) + ATP => ADP + H+ + 1,2-didodecanoyl-sn-glycerol 3-phosphate  (cytosol)
   Genes: WP_000833757.1 or WP_000177413.1 or WP_000744293.1 or SAG0051_RS117445

115. diacylglycerol kinase (n-C14:0), EC 2.7.1.107
   1,2-Diacyl-sn-glycerol (ditetradecanoyl, n-C14:0) + ATP => ADP + H+ + 1,2-ditetradecanoyl-sn-glycerol 3-phosphate  (cytosol)
   Genes: WP_000744293.1 or WP_000177413.1 or WP_000833757.1 or SAG0051_RS117445

116. diacylglycerol kinase (n-C14:1), EC 2.7.1.107
   1,2-Diacyl-sn-glycerol (ditetradec-7-enoyl, n-C14:1) + ATP => ADP + H+ + 1,2-ditetradec-7-enoyl-sn-glycerol 3-phosphate  (cytosol)
   Genes: WP_000833757.1 or WP_000177413.1 or WP_000744293.1 or SAG0051_RS117445

117. diacylglycerol kinase (n-C16:0), EC 2.7.1.107
   1,2-Diacyl-sn-glycerol (dihexadecanoyl, n-C16:0) + ATP => ADP + H+ + 1,2-dihexadecanoyl-sn-glycerol 3-phosphate  (cytosol)
   Genes: SAG0051_RS117445 or WP_000744293.1 or WP_000177413.1 or WP_000833757.1

118. diacylglycerol kinase (n-C16:1), EC 2.7.1.107
   1,2-Diacyl-sn-glycerol (dihexadec-9-enoyl, n-C16:1) + ATP => ADP + H+ + 1,2-dihexadec-9-enoyl-sn-glycerol 3-phosphate  (cytosol)
   Genes: SAG0051_RS117445 or WP_000833757.1 or WP_000177413.1 or WP_000744293.1

119. diacylglycerol kinase (n-C18:1), EC 2.7.1.107
   1,2-Diacyl-sn-glycerol (dioctadec-11-enoyl, n-C18:1) + ATP => ADP + H+ + 1,2-dioctadec-11-enoyl-sn-glycerol 3-phosphate  (cytosol)
   Genes: SAG0051_RS117445 or WP_000744293.1 or WP_000833757.1 or WP_000177413.1

120. Ethanolamine-Phosphate Cytidylyltransferase, EC 2.7.7.14
   (2-Aminoethyl)phosphonate + CTP + H+ => CMP-2-aminoethylphosphonate + Diphosphate  (cytosol)
   Genes: SAG0051_RS117945

121. anteisopentadecanoyl-Diacylglycerol kinase, EC 2.7.1.107
   1,2-Dianteisopentadecanoyl-sn-glycerol + ATP => ADP + H+ + 1,2-dianteisopentadecanoyl-sn-glycerol 3-phosphate (12-methyl-tetradecanoyl, anteiso-C15)  (cytosol)
   Genes: SAG0051_RS117445 or WP_000744293.1 or WP_000833757.1 or WP_000177413.1

122. isohexadecanoyl-Diacylglycerol kinase, EC 2.7.1.107
   1,2-Diisohexadecanoyl-sn-glycerol + ATP => ADP + H+ + 1,2-diisohexadecanoyl-sn-glycerol 3-phosphate (14-methyl-pentadecanoyl, iso-C16)  (cytosol)
   Genes: WP_000744293.1 or WP_000177413.1 or WP_000833757.1 or SAG0051_RS117445

123. isopentadecanoyl-Diacylglycerol kinase, EC 2.7.1.107
   1,2-Diisopentadecanoyl-sn-glycerol + ATP => ADP + H+ + 1,2-diisopentadecanoyl-sn-glycerol 3-phosphate (13-methyl-tetradecanoyl, iso-C15)  (cytosol)
   Genes: SAG0051_RS117445 or WP_000833757.1 or WP_000177413.1 or WP_000744293.1

124. isotetradecanoyl-Diacylglycerol kinase, EC 2.7.1.107
   1,2-Diisotetradecanoyl-sn-glycerol + ATP => ADP + H+ + 1,2-diisotetradecanoyl-sn-glycerol 3-phosphate (12-methyl-tridecanoyl, iso-C14)  (cytosol)
   Genes: WP_000833757.1 or WP_000177413.1 or WP_000744293.1 or SAG0051_RS117445

125. Lysolecithin 2,3-acylmutase
   2-Acyl-Sn-Glycero-3-Phosphocholine <=> lysophosphatidylcholine  (cytosol)
   Genes: glmM [WP_000521427.1] or SAG0051_RS119050

126. CTP:N-methylethanolamine-phosphate cytidylyltransferase
   N-methylethanolaminium phosphate(1-) + CTP + H+ <=> CDP-N-methylethanolamine + Diphosphate  (cytosol)
   Genes: SAG0051_RS117075 or WP_001865311.1

127. Phosphoethanolamine Cytidyltransferase, EC 2.7.7.14
   CTP + O-phosphonatoethanaminium(1-) + H+ => CDP-ethanolamine(1-) + Diphosphate  (cytosol)
   Genes: SAG0051_RS117945

128. Alkyl Acylglycerol Phosphoethanolamine Transferase
   1-alkyl 2-acylglycerol + CDP-ethanolamine(1-) + H+ => 1-alkyl 2-acylglycerol 3-phosphoethanolamine + CMP + H2O  (cytosol)
   Genes: SAG0051_RS121015 or mraY [WP_000480020.1]

Genes: WP_001045399.1, SAG0051_RS114480, SAG0051_RS112165, SAG0051_RS121015, mraY, 1154807.3.54.peg, SAG0051_RS121520, QOR44_RS07990, SAG0051_RS121515, SAG0051_RS115555, WP_000659719.1, SAG0051_RS116610, SAG0051_RS112990, SAG0051_RS119760, WP_000833757.1, WP_000177413.1, WP_000744293.1, SAG0051_RS117445, QOR44_RS09075, SAG0051_RS119585, SAG0051_RS117945, WP_001021323.1, SAG0051_RS112445, SAG0051_RS121670, SAG0051_RS114180, SAG0051_RS121085, glpO, QOR44_RS01865, SAG0051_RS113635, QOR44_RS09470, SAG0051_RS120800, glpK, SAG0051_RS121090, glmM, SAG0051_RS119050, SAG0051_RS117075, WP_001865311.1, SAG0051_RS118190, WP_000976003.1, SAG0051_RS115225

Subsystem: Glycerophospholipid metabolism